The Consensus Genome-Scale Metabolic Model of Yeast (SandraCastilloPriego/CarveFungi): Glutathione metabolism
Organism: Saccharomyces cerevisiae S288C
27 reactions and 35 genes.

reaction | equation | compartment | EC | gene rule | PMID
hydrogen peroxide reductase (thioredoxin) | H+ + hydrogen peroxide + TRX1 -> 2 H2O + TRX1 disulphide | peroxisome | 1.11.1.15 | (TRX2 and AHP1) or (TRX1 and AHP1) | 14640681
thioredoxin | H+ + hydrogen peroxide + TRX1 -> 2 H2O + TRX1 disulphide | nucleus | 1.11.1.15 | (TRX2 and DOT5) or (DOT5 and TRX1) | 12730197
Glutathione S-transferase 1 (EC 2.5.1.18) (GST-I) | RX + glutathione <-> HX + R-S-glutathione | endoplasmic reticulum | 2.5.1.18 | GTT1 | -
Glutathione S-transferase omega-like 2 (EC 2.5.1.18) (Extracellular mutant protein 4) (Glutathione-dependent dehydroascorbate reductase) (EC 1.8.5.1) | RX + glutathione <-> HX + R-S-glutathione | peroxisome | 2.5.1.18 | GTO1 | -
Glutathione S-transferase omega-like 2 (EC 2.5.1.18) (Extracellular mutant protein 4) (Glutathione-dependent dehydroascorbate reductase) (EC 1.8.5.1) | 2 glutathione + dehydroascorbate <-> glutathione disulfide + ascorbate | peroxisome | 2.5.1.18, 1.8.5.1 | GTO1 | -
Cys-Gly metallodipeptidase DUG1 (EC 3.4.13.-) (Deficient in utilization of glutathione protein 1) (GSH degradosomal complex subunit DUG1) | H2O + R-S-Cysteinylglycine <-> L-glycine + S-Substituted L-cysteine | cytoplasm | 3.4.13.- | DUG1 | -
glutathione synthetase | ATP + L-gamma-glutamyl-L-cysteine + L-glycine -> ADP + glutathione + H+ + phosphate | cytoplasm | 6.3.2.3 | GSH2 | -
g-glutamyltransferase | glutathione + L-alanine -> L-cysteinylglycine + L-gamma-glutamyl-L-alanine | cytoplasm | 2.3.2.2, 3.4.19.13 | ECM38 | -
L-cysteinylglycine dipeptidase | H2O + L-cysteinylglycine <-> L-cysteine + L-glycine | cytoplasm | 3.4.13.- | DUG1 | -
gamma-glutamylcysteine synthetase | ATP + L-cysteine + L-glutamate -> ADP + H+ + L-gamma-glutamyl-L-cysteine + phosphate | cytoplasm | 6.3.2.2 | GSH1 | -
Deaminated glutathione amidase (dGSH amidase) (EC 3.5.1.-) (Nitrilase homolog 1) | H2O + N-(4-oxoglutarate)-L-cysteinylglycine <-> 2-oxoglutarate + L-cysteinylglycine | cytoplasm | 3.5.1.- | NIT2 | -
glutathione peridoxase | 2 glutathione + hydrogen peroxide -> glutathione disulfide + 2 H2O | cytoplasm | 1.11.1.15, 1.11.1.9 | URE2 or GPX2 or GRX1 or GRX2 or HYR1 or GPX1 | -
glutathione oxidoreductase | glutathione disulfide + H+ + NADPH -> 2 glutathione + NADP(+) | cytoplasm | 1.8.1.7 | (GRX1 and GLR1) or (GRX3 and GLR1) or (GRX2 and GLR1) or (GRX4 and GLR1) | -
(5-glutamyl)-peptide:amino-acid 5-glutamyltransferase | glutathione + H2O -> L-cysteinylglycine + L-glutamate | cytoplasm | 3.4.-.- | DUG2 and DUG3 | -
Glutathione-specific gamma-glutamylcyclotransferase (Gamma-GCG) (EC 4.3.2.-) | glutathione -> L-cysteinylglycine + 5-oxo-L-proline | cytoplasm | 4.3.2.- | GCG1 | -
5-oxo-L-proline amidohydrolase (ATP-hydrolysing) | ATP + 2 H2O + 5-oxo-L-proline -> ADP + H+ + L-glutamate + phosphate | cytoplasm | 3.5.2.9 | OXP1 | -
Glutathione S-transferase 1 (EC 2.5.1.18) (GST-I) | glutathione + RX <-> HX + R-S-glutathione | cytoplasm | 2.5.1.18 | GTO3 or ECM4 | -
glutathione:dehydroascorbate oxidoreductase | 2 glutathione + dehydroascorbate <-> glutathione disulfide + ascorbate | cytoplasm | 2.5.1.18, 1.8.5.1 | ECM4 | -
Deaminated glutathione amidase (dGSH amidase) (EC 3.5.1.-) (Nitrilase homolog 1) | H2O + N-(4-oxoglutarate)-L-cysteinylglycine <-> 2-oxoglutarate + L-cysteinylglycine | mitochondrion | 3.5.1.- | NIT2 | -
S-adenosylmethioninamine:cadaverine 3-aminopropyltransferase | S-adenosylmethioninamine + cadaverine -> 5'-S-methyl-5'-thioadenosine + H+ + aminopropylcadaverine | cytoplasm | 2.5.1.16 | SPE3 or SPE4 | -
glutathione oxidoreductase | glutathione disulfide + H+ + NADPH -> 2 glutathione + NADP(+) | mitochondrion | 1.8.1.7 | GRX5 and GLR1 | 14672937
glutathione peroxidase, mitochondria | 2 glutathione + hydrogen peroxide -> glutathione disulfide + 2 H2O | mitochondrion | - | GRX5 | 12138088
Glutathione S-transferase 1 (EC 2.5.1.18) (GST-I) | glutathione + RX <-> HX + R-S-glutathione | mitochondrion | 2.5.1.18 | GTT2 | -
hydrogen peroxide reductase (thioredoxin) | H+ + hydrogen peroxide + TRX1 -> 2 H2O + TRX1 disulphide | cytoplasm | 1.11.1.15 | (TSA2 and TRX2) or (TSA2 and TRX1) | 15210711
thioredoxin reductase (NADPH) | NADPH + TRX1 disulphide -> NADP(+) + TRX1 | cytoplasm | 1.8.1.9 | (TRR1 and TRX2) or (TRR1 and TRX1) or TRR1 | -
hydrogen peroxide reductase (thioredoxin) | H+ + hydrogen peroxide + TRX1 -> 2 H2O + TRX1 disulphide | mitochondrion | 1.11.1.15 | PRX1 and TRX3 | 10821871
thioredoxin reductase (NADPH) | NADPH + TRX1 disulphide -> NADP(+) + TRX1 | mitochondrion | 1.8.1.7, 1.8.1.9 | (TRX3 and TRR2) or (TRX3 and GLR1) | 15701801

Genes: ECM38, GSH1, GRX1, GLR1, GRX3, GRX2, GRX4, GRX5, URE2, GPX2, HYR1, GPX1, GSH2, TSA2, TRX2, TRX1, PRX1, TRX3, AHP1, DOT5, TRR1, TRR2, DUG2, DUG3, GCG1, GTT1, GTO3, ECM4, GTT2, OXP1, GTO1, DUG1, NIT2, SPE3, SPE4